One subsystem of iCW773_gpr (tibbdc/ecCGL1), a genome-scale metabolic model of Corynebacterium glutamicum ATCC 13032: 8 reactions and 7 genes.
The model file names no subsystems; reactions are grouped by the subsystem or pathway that their identifiers have in BiGG, VMH, KEGG or MetaCyc, so a group may be only a fragment of its pathway.

1. glucose 6-phosphate dehydrogenase, EC 1.1.1.49
   D-Glucose 6-phosphate + NADP+ ⇌ 6-phospho-D-glucono-1,5-lactone + H+ + NADPH  (cytosol)
   Genes: cg1778

2. 6-phosphogluconolactonase, EC 3.1.1.31
   6-phospho-D-glucono-1,5-lactone + H2O → 6-Phospho-D-gluconate + H+  (cytosol)
   Genes: cg1780

3. phosphogluconate dehydrogenase, EC 1.1.1.44
   6-Phospho-D-gluconate + NADP+ → CO2 + NADPH + D-Ribulose 5-phosphate  (cytosol)
   Genes: cg1643

4. ribulose 5-phosphate 3-epimerase, EC 5.1.3.1
   D-Ribulose 5-phosphate ⇌ D-Xylulose 5-phosphate  (cytosol)
   Genes: cg1801

5. transketolase, EC 2.2.1.1
   alpha-D-Ribose 5-phosphate + D-Xylulose 5-phosphate ⇌ Glyceraldehyde 3-phosphate + Sedoheptulose 7-phosphate  (cytosol)
   Genes: cg1774

6. transaldolase, EC 2.2.1.2
   Glyceraldehyde 3-phosphate + Sedoheptulose 7-phosphate ⇌ D-Erythrose 4-phosphate + D-Fructose 6-phosphate  (cytosol)
   Genes: cg1776

7. transketolase, EC 2.2.1.2
   D-Erythrose 4-phosphate + D-Xylulose 5-phosphate ⇌ D-Fructose 6-phosphate + Glyceraldehyde 3-phosphate  (cytosol)
   Genes: cg1776

8. ribose-5-phosphate isomerase, EC 5.3.1.6
   alpha-D-Ribose 5-phosphate ⇌ D-Ribulose 5-phosphate  (cytosol)
   Genes: cg2658

Subsystem: Pentose phosphate pathway